One subsystem of AGORA 1.03 Bifidobacterium longum infantis 157F-NC, a genome-scale metabolic model of Bifidobacterium longum infantis 157F-NC: 9 reactions and 8 genes.

1. anthranilate synthase, EC 4.1.3.27
   chorismate + L-glutamine → anthranilate + L-glutamate(1-) + H+ + pyruvate  (cytosol)
   Genes: 565040.3.peg.1145 and 565040.3.peg.46

2. anthranilate phosphoribosyltransferase, EC 2.4.2.18
   anthranilate + 5-Phospho-alpha-D-ribose 1-diphosphate → Diphosphate + N-(5-Phospho-D-ribosyl)anthranilate  (cytosol)
   Genes: 565040.3.peg.1252

3. phosphoribosylanthranilate isomerase, EC 5.3.1.24
   N-(5-Phospho-D-ribosyl)anthranilate ⇌ 1-(2-Carboxyphenylamino)-1-deoxy-D-ribulose 5-phosphate  (cytosol)
   Genes: 565040.3.peg.1380 or 565040.3.peg.1580

4. indole-3-glycerol-phosphate synthase, EC 4.1.1.48
   1-(2-Carboxyphenylamino)-1-deoxy-D-ribulose 5-phosphate + H+ → C-(3-Indolyl)-glycerol 3-phosphate + CO2 + H2O  (cytosol)
   Genes: 565040.3.peg.1021

5. tryptophan synthase (indoleglycerol phosphate), EC 4.2.1.20
   C-(3-Indolyl)-glycerol 3-phosphate + L-serine → Glyceraldehyde 3-phosphate + H2O + L-tryptophan  (cytosol)
   Genes: 565040.3.peg.1021 and 565040.3.peg.1022

6. tryptophan transaminase, EC 2.6.1.27
   2-Oxoglutarate + L-tryptophan ⇌ L-glutamate(1-) + Indolepyruvate  (cytosol)
   Genes: 391904.8.peg.847

7. tryptophan synthase (indoleglycerol phosphate), EC 4.1.2.8, 4.2.1.20
   C-(3-Indolyl)-glycerol 3-phosphate → Glyceraldehyde 3-phosphate + Indole  (cytosol)
   Genes: 565040.3.peg.1021 and 565040.3.peg.1022

8. tryptophan synthase (indole), EC 4.2.1.122, 4.2.1.20
   Indole + L-serine → H2O + L-tryptophan  (cytosol)
   Genes: 565040.3.peg.1021 and 565040.3.peg.1022

9. anthranilate synthase 2, EC 4.1.3.27
   chorismate + Ammonium → anthranilate + H2O + H+ + pyruvate  (cytosol)
   Genes: 565040.3.peg.1145 and 565040.3.peg.46

Genes: 565040.3.peg.1252, 565040.3.peg.1145, 565040.3.peg.46, 565040.3.peg.1021, 565040.3.peg.1380, 565040.3.peg.1580, 565040.3.peg.1022, 391904.8.peg.847

Subsystem: Tryptophan metabolism